Drug metabolism - other enzymes in Gardnerella vaginalis
Subsystem of 2702.488 (emmamglass/bacterialvaginosis_interactions), a genome-scale metabolic model of Gardnerella vaginalis. It holds 6 reactions and 5 genes.
The model file names no subsystems; reactions are grouped by the subsystem or pathway that their identifiers have in BiGG, VMH, KEGG or MetaCyc, so a group may be only a fragment of its pathway.
Identifiers like psyt:DSAG12_03462 are KEGG genes, often of other species, which seem to stand in for this genome's matching genes.

1. 5-fluorouridine:phosphate alpha-D-ribosyltransferase, EC 2.4.2.3
   Ribose 1-phosphate + 5-FU => 5-Fluorouridine + Phosphate  (cytosol)
   Genes: psyt:DSAG12_03462

2. 6-Methylthiopurine 5'-Monophosphate Ribonucleotide:Diphosphate Phospho-D-Ribosyltransferase, EC 2.4.2.8
   6-Methylmercaptopurine + PRPP <=> 6-Methylthioinosine-5'-monophosphate + PPi + H+  (cytosol)
   Genes: gvg:HMPREF0421_20441

3. 6-Thioinosine 5'-Monophosphate:Diphosphate Phospho-D-Ribosyltransferase, EC 2.4.2.8
   Mercaptopurine + PRPP <=> 6-Thioinosine 5'-monophosphate + PPi + H+  (cytosol)
   Genes: gvg:HMPREF0421_20441

4. 6-thioinosine 5'-monophosphate:NAD+ oxidoreductase, EC 1.1.1.205
   H2O + NAD + 6-Thioinosine 5'-monophosphate <=> 6-Thioxanthine 5'-monophosphate + NADH + H+  (cytosol)
   Genes: gvh:HMPREF9231_0768 or gvg:HMPREF0421_20943

5. 6-Thioxanthine 5'-Monophosphate:L-Glutamine Amido-Ligase (Amp-Forming), EC 6.3.5.2
   6-Thioxanthine 5'-monophosphate + H2O + ATP + L-Glutamine <=> 6-Thioguanosine monophosphate + PPi + AMP + L-Glutamate + 3 H+  (cytosol)
   Genes: gvh:HMPREF9231_0973

6. 6-Thioguanosine Monophosphate:Diphosphate Phospho-D-Ribosyltransferase, EC 2.4.2.8
   Thioguanine + PRPP <=> 6-Thioguanosine monophosphate + PPi + H+  (cytosol)
   Genes: gvg:HMPREF0421_20441